# De Novo Triacylglycerol Biosynthesis TG(18:1(11Z)/18:1(11Z)/18:3(6Z,9Z,12Z)) (SMP0074852, PW075868)

Organism: Bos taurus
Category: Metabolic

## Description
A triglyceride (TG, triacylglycerol, TAG, or triacylglyceride) is an ester derived from glycerol and three fatty acids. Triglycerides are the main constituents of body fat in humans and other animals, as well as vegetable fat. They are also present in the blood to enable the bidirectional transference of adipose fat and blood glucose from the liver, and are a major component of human skin oils (Wikipedia). De novo biosynthesis of triglycerides is also known as the phosphatidic acid pathway, and it is mainly associated with the liver and adipose tissue. All membrane-localized enzymes are coloured dark green in the image. First, dihydroxyacetone phosphate (or glycerone phosphate) from glycolysis is used by the cytosolic enzyme glycerol-3-phosphate dehydrogenase [NAD(+)] to synthesize sn-glycerol 3-phosphate. Second, the mitochondrial outer membrane enzyme glycerol-3-phosphate acyltransferase esterifies an acyl-group to the sn-1 position of sn-glycerol 3-phosphate to form 1-acyl-sn-glycerol 3-phosphate (lysophosphatidic acid or LPA). The next three steps are localized to the endoplasmic reticulum membrane. The enzyme 1-acyl-sn-glycerol-3-phosphate acyltransferase converts LPA into phosphatidic acid (1,2-diacyl-sn-glycerol 3-phosphate) by esterifying an acyl-group to the sn-2 position of the glycerol backbone. Next, magnesium-dependent phosphatidate phosphatase catalyzes the conversion of phosphatidic acid into diacylglycerol. Last, the enzyme diacylglycerol O-acyltransferase synthesizes triacylglycerol from diacylglycerol and a fatty acyl-CoA.

## Steps
1. NADH + Dihydroxyacetone phosphate + Hydrogen Ion => NAD + Glycerol 3-phosphate; enzyme: Glycerol-3-phosphate dehydrogenase [NAD(+)], cytoplasmic (GPD1)
2. Glycerol 3-phosphate + cis-Vaccenoyl-CoA => Coenzyme A + LPA(18:1(11Z)/0:0); enzyme: Dihydroxyacetone phosphate acyltransferase (GNPAT)
3. Transport: LPA(18:1(11Z)/0:0) [Mitochondrial Outer Membrane] => LPA(18:1(11Z)/0:0) [Endoplasmic Reticulum Membrane]
4. LPA(18:1(11Z)/0:0) + cis-Vaccenoyl-CoA => Coenzyme A + PA(18:1(11Z)/18:1(11Z)); enzyme: 1-acyl-sn-glycerol-3-phosphate acyltransferase alpha (AGPAT1)
5. Water + PA(18:1(11Z)/18:1(11Z)) => Phosphate + DG(18:1(11Z)/18:1(11Z)/0:0); enzyme: Lipin 1 (LPIN1)
6. gamma-Linolenoyl-CoA + DG(18:1(11Z)/18:1(11Z)/0:0) => Coenzyme A + TG(18:1(11Z)/18:1(11Z)/18:3(6Z,9Z,12Z)); enzyme: Diacylglycerol O-acyltransferase 1 (DGAT1)

## Linked pathways
Glycolysis via Dihydroxyacetone phosphate

## Proteins
Glycerol-3-phosphate dehydrogenase [NAD(+)], cytoplasmic (GPD1, Q5EA88); Dihydroxyacetone phosphate acyltransferase (GNPAT, A4IF87); Lipin 1 (LPIN1, E1BPE8); Diacylglycerol O-acyltransferase 1 (DGAT1, Q8MK44); 1-acyl-sn-glycerol-3-phosphate acyltransferase alpha (AGPAT1, Q95JH2)

## Metabolites
Coenzyme A; DG(18:1(11Z)/18:1(11Z)/0:0); Dihydroxyacetone phosphate; Glycerol 3-phosphate; Hydrogen Ion; LPA(18:1(11Z)/0:0); NAD; NADH; PA(18:1(11Z)/18:1(11Z)); Phosphate; TG(18:1(11Z)/18:1(11Z)/18:3(6Z,9Z,12Z)); Water; cis-Vaccenoyl-CoA; gamma-Linolenoyl-CoA